Thiamine metabolism in Komagataella pastoris
Subsystem of Pichia pastoris (Schwebus/DTU_Biobuilders_2021), a genome-scale metabolic model of Komagataella pastoris. It holds 6 reactions and 7 genes.

1. ATP:4-methyl-5-(2-hydroxyethyl)-thiazole 2-phosphotransferase (r581)
   ATP_C10H16N5O13P3 + 5-(2-Hydroxyethyl)-4-methylthiazole_C6H9NOS → ADP_C10H15N5O10P2 + 4-Methyl-5-(2-phosphoethyl)-thiazole_C6H10NO4PS  (cytosol)
   Genes: PAS_chr3_0648 or PAS_chr3_0843

2. 2-Methyl-4-amino-5-hydroxymethylpyrimidine-diphosphate:4-methyl-5- (r504)
   2-Methyl-4-amino-5-hydroxymethylpyrimidine diphosphate_C6H11N3O7P2 + 4-Methyl-5-(2-phosphoethyl)-thiazole_C6H10NO4PS → Diphosphate_P2H4O7 + Thiamin monophosphate_C12H18N4O4PS  (cytosol)
   Genes: PAS_chr4_0065 or PAS_chr3_0843

3. thiamin monophosphate phosphohydrolase (r702)
   H2O_H2O + Thiamin monophosphate_C12H18N4O4PS → Orthophosphate_H3PO4 + Thiamine_C12H17N4OS  (cytosol)

4. ATP:thiamine diphosphotransferase (r624)
   ATP_C10H16N5O13P3 + Thiamine_C12H17N4OS → AMP_C10H14N5O7P + Thiamin diphosphate_C12H19N4O7P2S  (cytosol)
   Genes: PAS_chr3_0052

5. ATP:4-amino-2-methyl-5-phosphomethylpyrimidine phosphotransferase (r619)
   ATP_C10H16N5O13P3 + 4-Amino-2-methyl-5-phosphomethylpyrimidine_C6H10N3O4P → ADP_C10H15N5O10P2 + 2-Methyl-4-amino-5-hydroxymethylpyrimidine diphosphate_C6H11N3O7P2  (cytosol)
   Genes: PAS_chr1-4_0141 or PAS_chr3_0842

6. L-cysteine:[ThiI] sulfurtransferase (r670)
   L-Cysteine_C3H7NO2S + [Enzyme]-cysteine_C4H6N2O2SR2 → L-Alanine_C3H7NO2 + [Enzyme]-S-sulfanylcysteine_C4H6N2O2S2R2  (mitochondrion)
   Genes: PAS_chr3_0037

Genes: PAS_chr4_0065, PAS_chr3_0843, PAS_chr3_0648, PAS_chr1-4_0141, PAS_chr3_0842, PAS_chr3_0052, PAS_chr3_0037